A KEGG organism pathway
Organism: Acidovorax sp. DW039 (Prokaryotes > Bacteria > Betaproteobacteria > Acidovorax)
Derived from the reference map by orthology, which does not show that the pathway is active here.

Genes
* ACDW_34700: RNA pyrophosphohydrolase [K08311; EC 3.6.1.-]
* ACDW_33710: Rne/Rng family ribonuclease [K08300; EC 3.1.26.12]
* eno (ACDW_32000): (GenBank) phosphopyruvate hydratase [K01689; EC 4.2.1.11]
* pnp (ACDW_32630): (GenBank) polyribonucleotide nucleotidyltransferase [K00962; EC 2.7.7.8]
* ACDW_16110: DEAD/DEAH box helicase [K11927; EC 5.6.2.7]
* ACDW_29610: DEAD/DEAH box helicase [K11927; EC 5.6.2.7]
* rnr (ACDW_30480): (GenBank) ribonuclease R [K12573; EC 3.1.13.1]
* recQ (ACDW_02400): (GenBank) DNA helicase RecQ [K03654; EC 5.6.2.4]
* rho (ACDW_29990): (GenBank) transcription termination factor Rho [K03628]
* dnaK (ACDW_33130): (GenBank) molecular chaperone DnaK [K04043]
* groL (ACDW_09070): (GenBank) chaperonin GroEL [K04077; EC 5.6.1.7]
* hfq (ACDW_31010): (GenBank) RNA chaperone Hfq [K03666]
* ppk1 (ACDW_30140): (GenBank) polyphosphate kinase 1 [K00937; EC 2.7.4.1]
* ppk2 (ACDW_16490): (GenBank) polyphosphate kinase 2 [K22468; EC 2.7.4.34]
* pcnB (ACDW_16580): (GenBank) polynucleotide adenylyltransferase PcnB [K00970; EC 2.7.7.19]

Name of this pathway: RNA degradation - Acidovorax sp. DW039
KEGG pathway aciq03018
Class: Genetic Information Processing > Folding, sorting and degradation

The correct processing, quality control and turnover of cellular RNA molecules are critical to many aspects in the expression of genetic information. In eukaryotes, two major pathways of mRNA decay exist and both pathways are initiated by poly(A) shortening of the mRNA. In the 5' to 3' pathway, this is followed by decapping which then permits the 5' to 3' exonucleolytic degradation of transcripts. In the 3' to 5' pathway, the exosome, a large multisubunit complex, plays a key role. The exosome exists in archaeal cells, too. In bacteria, endoribonuclease E, a key enzyme involved in RNA decay and processing, organizes a protein complex called degradosome. RNase E or R interacts with the phosphate-dependent exoribonuclease polynucleotide phosphorylase, DEAD-box helicases, and additional factors in the RNA-degrading complex.
